One subsystem of EMBL GEMs Gemmiger formicilis ATCC 27749, a genome-scale metabolic model of Gemmiger formicilis ATCC 27749: 90 reactions and 75 genes.
The model file names no subsystems; reactions are grouped by the subsystem or pathway that their identifiers have in BiGG, VMH, KEGG or MetaCyc, so a group may be only a fragment of its pathway.

- (S)-Propane-1,2-diol [extracellular space] <-> (S)-Propane-1,2-diol [cytosol]. S-Propane-1,2-diol facilitated transport, no gene assigned.
- H+ + L-Lactaldehyde + NADH <-> (S)-Propane-1,2-diol + NAD+ in the cytosol. Lacaldehyde reductase (S-propane-1,2-diol forming) (EC 1.1.1.77), encoded by WP_078785005.1.
- 3-hydroxycinnamic acid + H+ + NADH + O2 -> 2,3-dihydroxicinnamic acid + H2O + NAD+ in the cytosol. 3-hydroxycinnamate hydroxylase (EC 1.14.13.127), no gene assigned.
- 2,3-dihydroxicinnamic acid + O2 -> H+ + 2-hydroxy-6-ketononatrienedioate in the cytosol. 2,3-dihydroxycinnamate 1,2-dioxygenase (EC 1.13.11.16), no gene assigned.
- H2O + 2-hydroxy-6-ketononatrienedioate -> Fumarate + H+ + 2-Oxopent-4-enoate in the cytosol. 2-hydroxy-6-ketononotrienedioate hydrolase (EC 3.7.1.14), no gene assigned.
- 5-Dehydro-D-gluconate + H+ + NADPH <-> D-Gluconate + NADP+ in the cytosol. 5-dehydro-D-gluconate reductase (EC 1.1.1.69), encoded by WP_078785630.1.
- D-Ribulose 5-phosphate <-> D-Arabinose 5-phosphate in the cytosol. Arabinose-5-phosphate isomerase (EC 5.3.1.13), no gene assigned.
- Arbutin 6-phosphate + H2O -> D-Glucose 6-phosphate + Hydroquinone in the cytosol. Arbutin 6-phosphate glucohydrolase (EC 3.2.1.86), encoded by WP_078785538.1 or WP_078785540.1.
- D-Glucose 1-phosphate <-> D-Glucose 6-phosphate in the cytosol. Phosphoglucomutase (EC 5.4.2.5), encoded by glmM [WP_078783326_1] or WP_078783423.1 or WP_078784401.1 or gpmI [WP_078784485_1] or WP_078784764.1.
- N-acetylmuramate 6-phosphate + H2O -> N-Acetyl-D-glucosamine 6-phosphate + D-Lactate in the cytosol. N-acetylmuramate 6-phosphate hydrolase (EC 4.2.1.126), no gene assigned.
- N-Acetyl-D-glucosamine 6-phosphate + H2O -> Acetate + D-Glucosamine 6-phosphate in the cytosol. N-acetylglucosamine-6-phosphate deacetylase (EC 3.5.1.25), encoded by WP_078785137.1.
- D-Glucosamine 6-phosphate + H2O -> D-Fructose 6-phosphate + Ammonium in the cytosol. Glucosamine-6-phosphate deaminase (EC 3.5.99.6), encoded by WP_078785136.1.
- D-Fructose 6-phosphate + H2O -> D-Fructose + Phosphate in the cytosol. D-fructose 6-phosphate phosphatase, encoded by WP_078783269.1 or WP_078785040.1.
- ATP + D-Fructose -> ADP + D-Fructose 6-phosphate + H+ in the cytosol. Hexokinase (D-fructose:ATP) (EC 2.7.1.4), encoded by WP_078784737.1.
- D-Mannose 6-phosphate <-> D-Fructose 6-phosphate in the cytosol. Mannose-6-phosphate isomerase (EC 5.3.1.8), encoded by WP_078784875.1 or WP_078785687.1.
- N-Acetyl-D-mannosamine 6-phosphate <-> N-Acetyl-D-glucosamine 6-phosphate in the cytosol. N-acetylmannosamine 6-phosphate epimerase (EC 5.1.3.9), encoded by WP_078784796.1.
- N-Acetylneuraminate -> N-Acetyl-D-mannosamine + Pyruvate in the cytosol. N-Acetylneuraminate lyase (EC 4.1.3.3), encoded by WP_078784794.1.
- N-Acetyl-D-mannosamine + ATP -> N-Acetyl-D-mannosamine 6-phosphate + ADP + H+ in the cytosol. N-acetyl-D-mannosamine kinase (EC 2.7.1.60), encoded by hprK [WP_078783868_1].
- Methylisocitrate <-> Pyruvate + Succinate in the cytosol. Methylisocitrate lyase (EC 4.1.3.30), no gene assigned.
- NAD+ + Butanol <-> Butanal + H+ + NADH in the cytosol. Alcohol dehydrogenase (butanol) (EC 1.1.1, 1.1.1.-), no gene assigned.
- Allantoate + 2 H+ + 2 H2O -> CO2 + 2 Ammonium + (-)-Ureidoglycolate in the cytosol. Allantoate amidohydrolase (EC 3.5.3.9), no gene assigned.
- D-Altronate -> 2-Dehydro-3-deoxy-D-gluconate + H2O in the cytosol. Altronate hydrolase (EC 4.2.1.7), encoded by WP_078783280.1.
- 2-Dehydro-3-deoxy-D-gluconate + ATP -> 2-Dehydro-3-deoxy-D-gluconate 6-phosphate + ADP + H+ in the cytosol. 2-dehydro-3-deoxygluconokinase (EC 2.7.1.45), encoded by ACDE48_RS10195 [WP_078783107_1].
- D Arabinose <-> D-Ribulose in the cytosol. L-fucose isomerase (EC 5.3.1.3), encoded by WP_078783893.1 or WP_078785165.1.
- L-Arabinose <-> L-Ribulose in the cytosol. L-arabinose isomerase (EC 5.3.1.4), no gene assigned.
- ATP + L-Ribulose -> ADP + H+ + L-Ribulose 5-phosphate in the cytosol. L-ribulokinase (L-ribulose) (EC 2.7.1.16), encoded by WP_078785240.1.
- L-Ribulose 5-phosphate <-> D-Xylulose 5-phosphate in the cytosol. L-ribulose-phosphate 4-epimerase (EC 5.1.3.4), encoded by WP_078784588.1 or WP_078785239.1.
- L-Arginine + H2O -> L-Citrulline + Ammonium in the cytosol. Arginine deiminase (EC 3.5.3.6), no gene assigned.
- H2O + 6pgg c -> D-Glucose 6-phosphate + D-Glucose in the cytosol. 6-phospho-beta-glucosidase, encoded by WP_078785540.1.
- H2O + Cyclic diguanosine monophosphate -> H+ + 5-Phosphoguanylyl(3->5)guanosine in the cytosol. 3,5-cyclic-nucleotide phosphodiesterase, encoded by WP_078784463.1 or WP_078785146.1.
- ATP + Deoxyribose -> 2-Deoxy-D-ribose 5-phosphate + ADP + H+ in the cytosol. Deoxyribokinase (EC 2.7.1.15), encoded by WP_078784816.1.
- 2-Deoxy-D-ribose 5-phosphate -> Acetaldehyde + Glyceraldehyde 3-phosphate in the cytosol. Deoxyribose-phosphate aldolase (EC 4.1.2.4), encoded by deoC [WP_078784510_1] or WP_078784762.1.
- D-Tagatose 1,6-biphosphate <-> Dihydroxyacetone phosphate + Glyceraldehyde 3-phosphate in the cytosol. Tagatose-bisphosphate aldolase (EC 4.1.2.40), no gene assigned.
- L-Fuculose 1-phosphate <-> Dihydroxyacetone phosphate + L-Lactaldehyde in the cytosol. L-fuculose 1-phosphate aldolase (EC 4.1.2.17), encoded by ACDE48_RS08705 [WP_078785168_1].
- Glycerol 3-phosphate + NADP+ <-> Dihydroxyacetone phosphate + H+ + NADPH in the cytosol. Glycerol-3-phosphate dehydrogenase (NADP) (EC 1.1.1.94), encoded by WP_078783201.1.
- L-Rhamnulose 1-phosphate <-> Dihydroxyacetone phosphate + L-Lactaldehyde in the cytosol. Rhamnulose-1-phosphate aldolase (EC 4.1.2.19), encoded by WP_078784676.1.
- H2O + L-Lactaldehyde + NAD+ -> 2 H+ + L-Lactate + NADH in the cytosol. Lactaldehyde dehydrogenase (EC 1.2.1.22), no gene assigned.
- 2-Deoxy-D-ribose 1-phosphate <-> 2-Deoxy-D-ribose 5-phosphate in the cytosol. Phosphopentomutase 2 (deoxyribose) (EC 5.4.2.7), encoded by WP_078783684.1.
- L-Fucose <-> L-fuculose in the cytosol. L-fucose isomerase (EC 5.3.1.3), encoded by WP_078785165.1.
- ATP + L-fuculose -> ADP + L-Fuculose 1-phosphate + H+ in the cytosol. L-fuculokinase (EC 2.7.1.51), no gene assigned.
- H2O + Sucrose 6-phosphate -> D-Fructose + D-Glucose 6-phosphate in the cytosol. Beta-fructofuranosidase (EC 3.2.1.26), encoded by WP_078784744.1.
- ATP + D-Fructose 1-phosphate -> ADP + D-Fructose 1,6-bisphosphate + H+ in the cytosol. Fructose-1-phosphate kinase (EC 2.7.1.56), encoded by WP_078785012.1.
- H2O + Melibiose -> D-Galactose + D-Glucose in the cytosol. A-galactosidase (melibiose) (EC 3.2.1.22), encoded by WP_078783539.1 or WP_078784726.1 or WP_078785251.1 or WP_078785579.1.
- ATP + D-Galactose <-> ADP + Alpha-D-Galactose 1-phosphate + H+ in the cytosol. Galactokinase (EC 2.7.1.6), encoded by WP_078784958.1.
- D-Glucuronate <-> D-Fructuronate in the cytosol. Glucuronate isomerase (D-glucuronate) (EC 5.3.1.12), encoded by WP_078783282.1.
- D-Mannonate + NAD+ <-> D-Fructuronate + H+ + NADH in the cytosol. Mannonate oxidoreductase (EC 1.1.1.57), encoded by WP_078784836.1.
- D-Galacturonate <-> D-Tagaturonate in the cytosol. Glucuronate isomerase (D-galacturonate) (EC 5.3.1.12), encoded by WP_078783282.1.
- D-Altronate + NAD+ <-> H+ + NADH + D-Tagaturonate in the cytosol. Tagaturonate reductase (EC 1.1.1.58), encoded by WP_078783281.1.
- 4-Hydroxy-2-oxopentanoate -> Acetaldehyde + Pyruvate in the cytosol. 4-hydroxy-2-oxopentanoate aldolase (EC 4.1.3.39), encoded by WP_078783155.1.
- H+ + Hydroxypyruvate + NADH -> (R)-Glycerate + NAD+ in the cytosol. Hydroxypyruvate reductase (NADH) (EC 1.1.1.81), encoded by WP_078784834.1.
- H2O + Lactose -> D-Galactose + D-Glucose in the cytosol. B-galactosidase (EC 3.2.1.23), encoded by WP_078784684.1.
- H2O + Lactose -> D-Galactose + D-Glucose in the periplasm. B-galactosidase (EC 3.2.1.23), no gene assigned.
- D-Mannonate -> 2-Dehydro-3-deoxy-D-gluconate + H2O in the cytosol. D-mannonate hydrolyase (EC 4.2.1.8), encoded by uxuA [WP_078784835_1].
- Trehalose <-> Maltose in the cytosol. Maltose trehalose isomerase (EC 5.4.99.16), encoded by WP_078784652.1 or WP_078785578.1.
- Maltose + Maltotriose -> D-Glucose + Maltotetraose in the cytosol. Amylomaltase (maltotriose) (EC 2.4.1.25), encoded by WP_078785259.1.
- Maltose + Maltotetraose -> D-Glucose + Maltopentaose in the cytosol. Amylomaltase (maltotetraose) (EC 2.4.1.25), encoded by WP_078785259.1.
- Maltose + Maltopentaose -> D-Glucose + Maltohexaose in the cytosol. Amylomaltase (maltopentaose) (EC 2.4.1.25), encoded by WP_078785259.1.
- Maltose + Maltohexaose -> D-Glucose + Maltoheptaose in the cytosol. Amylomaltase (maltohexaose) (EC 2.4.1.25), encoded by WP_078785259.1.
- H2O + Maltoheptaose -> D-Glucose + Maltohexaose in the cytosol. Maltodextrin glucosidase (maltoheptaose) (EC 3.2.1.20), encoded by WP_078783539.1 or WP_078784652.1 or WP_078784726.1.
- H2O + Maltohexaose -> D-Glucose + Maltopentaose in the cytosol. Maltodextrin glucosidase (maltohexaose) (EC 3.2.1.20), encoded by WP_078783539.1 or WP_078784652.1 or WP_078784726.1.
- H2O + Maltopentaose -> D-Glucose + Maltotetraose in the cytosol. Maltodextrin glucosidase (maltopentaose) (EC 3.2.1.74), encoded by WP_078783539.1 or WP_078784652.1 or WP_078784726.1.
- H2O + Maltotetraose -> D-Glucose + Maltotriose in the cytosol. Maltodextrin glucosidase (maltotetraose), encoded by WP_078783539.1 or WP_078784652.1 or WP_078784726.1.
- H2O + Maltotriose -> D-Glucose + Maltose in the cytosol. Maltodextrin glucosidase (maltotriose) (EC 3.2.1.20), encoded by WP_078783539.1 or WP_078784652.1 or WP_078784726.1.
- Maltopentaose + Phosphate <-> D-Glucose 1-phosphate + Maltotetraose in the cytosol. Maltodextrin phosphorylase (maltopentaose) (EC 2.4.1.1), encoded by WP_078783540.1.
- Maltohexaose + Phosphate <-> D-Glucose 1-phosphate + Maltopentaose in the cytosol. Maltodextrin phosphorylase (maltohexaose) (EC 2.4.1.1), encoded by WP_078783540.1.
- Maltoheptaose + Phosphate <-> D-Glucose 1-phosphate + Maltohexaose in the cytosol. Maltodextrin phosphorylase (maltoheptaose) (EC 2.4.1.1), encoded by WP_078783540.1.
- 2-Oxobutanoate + CoA -> Formate + Propanoyl-CoA in the cytosol. 2-Oxobutanoate formate lyase (EC 2.3.1.54), encoded by WP_078785148.1 or (WP_078785148.1 and WP_078785149.1).
- H2O + Oxaloacetate + Propanoyl-CoA -> 2-Methylcitrate + CoA + H+ in the cytosol. 2-methylcitrate synthase (EC 2.3.3.5), encoded by WP_078783311.1.
- 2-Methylcitrate -> Cis-2-Methylaconitate + H2O in the cytosol. 2-methylcitrate dehydratase (EC 4.2.1.79), no gene assigned.
- Cis-2-Methylaconitate + H2O <-> Methylisocitrate in the cytosol. 2-methylisocitrate dehydratase (EC 4.2.1.99), encoded by WP_078783407.1.
- Phosphate + Propanoyl-CoA -> CoA + Propanoyl phosphate in the cytosol. Phosphate acetyltransferase (EC 2.3.1.8), encoded by WP_078783681.1.
- ADP + Propanoyl phosphate <-> ATP + Propionate (n-C3:0) in the cytosol. Propionate kinase (EC 2.7.2.15), encoded by WP_078784275.1.
- ATP + CoA + Propionate (n-C3:0) -> ADP + Phosphate + Propanoyl-CoA in the cytosol. Acetate-CoA ligase (ADP-forming) (EC 6.2.1.13), no gene assigned.
- ATP + D-Tagatose 6-phosphate -> ADP + H+ + D-Tagatose 1,6-biphosphate in the cytosol. Phosphofructokinase (EC 2.7.1.56), encoded by pfkA [WP_078783861_1] or ACDE48_RS11410 [WP_078785015_1].
- 2-Phosphoglycolate + H2O -> Glycolate + Phosphate in the cytosol. Phosphoglycolate phosphatase (EC 3.1.3.18), encoded by ACDE48_RS04290 [WP_078784344_1] or ACDE48_RS14260 [WP_078784861_1].
- D-Mannose 1-phosphate <-> D-Mannose 6-phosphate in the cytosol. Phosphomannomutase (EC 5.4.2.8), encoded by WP_078784189.1.
- Alpha-D-Ribose 1-phosphate <-> Alpha-D-Ribose 5-phosphate in the cytosol. Phosphopentomutase (EC 5.4.2, 5.4.2.2, 5.4.2.7), encoded by WP_078783684.1.
- H2O + Alpha-D-Ribose 5-phosphate -> Phosphate + D-Ribose in the cytosol. Ribose 5-phosphate phosphatase, encoded by WP_078783269.1 or WP_078785040.1.
- ATP + D-Ribose -> ADP + H+ + Alpha-D-Ribose 5-phosphate in the cytosol. Ribokinase (EC 2.7.1.15), encoded by WP_078784816.1.
- L-Rhamnose <-> L-Rhamnulose in the cytosol. L-rhamnose isomerase (EC 5.3.1.14), no gene assigned.
- ATP + L-Rhamnulose -> ADP + H+ + L-Rhamnulose 1-phosphate in the cytosol. Rhamnulokinase (EC 2.7.1.5), encoded by WP_078784674.1 or WP_078785166.1.
- H2O + Sucrose -> D-Fructose + D-Glucose in the cytosol. Sucrose hydrolyzing enzyme (EC 3.2.1.48), encoded by WP_078784652.1 or WP_078784744.1.
- L-tartrate -> H2O + Oxaloacetate in the cytosol. L(+)-tartrate dehydratase (EC 4.2.1.32), encoded by WP_078784748.1 and WP_078784749.1.
- UDPglucose <-> UDPgalactose in the cytosol. UDPglucose 4-epimerase (EC 5.1.3.2), encoded by galE [WP_078783211_1] or WP_078783698.1 or WP_078784397.1 or WP_078784469.1 or WP_078785245.1.
- D-Xylose <-> D-Xylulose in the cytosol. Xylose isomerase (EC 5.3.1.5), no gene assigned.
- ATP + D-Xylulose -> ADP + H+ + D-Xylulose 5-phosphate in the cytosol. Xylulokinase (EC 2.7.1.17), encoded by WP_078785237.1.
- ATP + L-Xylulose -> ADP + H+ + L-Xylulose 5-phosphate in the cytosol. L-xylulokinase (EC 2.7.1.53), no gene assigned.
- L-Xylulose 5-phosphate -> L-Ribulose 5-phosphate in the cytosol. L-xylulose 5-phosphate 3-epimerase (EC 5.1.3.22), encoded by WP_078785239.1.
- Glycerol 3-phosphate + H2O -> Glycerol + Phosphate in the cytosol. Glycerol-3-phosphatase (EC 3.1.3.21), encoded by WP_078783269.1 or WP_078785040.1.
- ATP + Glycerol -> ADP + Glycerol 3-phosphate + H+ in the cytosol. Glycerol kinase (EC 2.7.1.30), encoded by WP_078785131.1.

Subsystem: Alternate Carbon Metabolism